# Cardiolipin Biosynthesis CL(18:1(11Z)/20:4(5Z,8Z,11Z,14Z)/22:5(4Z,7Z,10Z,13Z,16Z)/20:4(5Z,8Z,11Z,14Z)) (SMP0078943, PW079959)

Organism: Bos taurus
Category: Metabolic

## Reactions and transport
1. NADH + Dihydroxyacetone phosphate + Hydrogen Ion => NAD + Glycerol 3-phosphate; enzyme: Glycerol-3-phosphate dehydrogenase [NAD(+)], cytoplasmic (GPD1)
2. Glycerol 3-phosphate + cis-Vaccenoyl-CoA => Coenzyme A + LPA(18:1(11Z)/0:0); enzyme: Dihydroxyacetone phosphate acyltransferase (GNPAT)
3. Arachidonyl-CoA + LPA(18:1(11Z)/0:0) => Coenzyme A + PA(18:1(11Z)/20:4(5Z,8Z,11Z,14Z)); enzyme: 1-acyl-sn-glycerol-3-phosphate acyltransferase delta (AGPAT4)
4. Transport: PA(18:1(11Z)/20:4(5Z,8Z,11Z,14Z)) [Mitochondrial Outer Membrane] => PA(18:1(11Z)/20:4(5Z,8Z,11Z,14Z)) [Mitochondrial Inner Membrane]
5. Cytidine triphosphate + PA(18:1(11Z)/20:4(5Z,8Z,11Z,14Z)) => CDP-DG(18:1(11Z)/20:4(5Z,8Z,11Z,14Z)) + Pyrophosphate; enzyme: Phosphatidate cytidylyltransferase 2 (CDS2); EC 2.7.7.41
6. CDP-DG(18:1(11Z)/20:4(5Z,8Z,11Z,14Z)) + Glycerol 3-phosphate => Cytidine monophosphate + PGP(18:1(11Z)/20:4(5Z,8Z,11Z,14Z)); enzyme: CDP-diacylglycerol--glycerol-3-phosphate 3-phosphatidyltransferase, mitochondrial (PGS1); EC 2.7.8.5
7. Water + PGP(18:1(11Z)/20:4(5Z,8Z,11Z,14Z)) => PG(18:1(11Z)/20:4(5Z,8Z,11Z,14Z)) + Phosphate; enzyme: Protein tyrosine phosphatase, mitochondrial 1 (PTPMT1)
8. PG(18:1(11Z)/20:4(5Z,8Z,11Z,14Z)) + CDP-DG(22:5(4Z,7Z,10Z,13Z,16Z)/20:4(5Z,8Z,11Z,14Z)) => Cytidine monophosphate + CL(18:1(11Z)/20:4(5Z,8Z,11Z,14Z)/22:5(4Z,7Z,10Z,13Z,16Z)/20:4(5Z,8Z,11Z,14Z)); enzyme: CRLS1 protein (CRLS1)

## Linked pathways
Glycolysis via Dihydroxyacetone phosphate

## Proteins
Glycerol-3-phosphate dehydrogenase [NAD(+)], cytoplasmic (GPD1, Q5EA88); Phosphatidate cytidylyltransferase 2 (CDS2, A0JNC1); Dihydroxyacetone phosphate acyltransferase (GNPAT, A4IF87); CDP-diacylglycerol--glycerol-3-phosphate 3-phosphatidyltransferase, mitochondrial (PGS1, Q2KJ28); CRLS1 protein (CRLS1, A5PJS7); Protein tyrosine phosphatase, mitochondrial 1 (PTPMT1, Q2NKZ7); 1-acyl-sn-glycerol-3-phosphate acyltransferase delta (AGPAT4, Q5E9R2)

## Metabolites
Arachidonyl-CoA; CDP-DG(18:1(11Z)/20:4(5Z,8Z,11Z,14Z)); CDP-DG(22:5(4Z,7Z,10Z,13Z,16Z)/20:4(5Z,8Z,11Z,14Z)); CL(18:1(11Z)/20:4(5Z,8Z,11Z,14Z)/22:5(4Z,7Z,10Z,13Z,16Z)/20:4(5Z,8Z,11Z,14Z)); Coenzyme A; Cytidine monophosphate; Cytidine triphosphate; Dihydroxyacetone phosphate; Glycerol 3-phosphate; Hydrogen Ion; LPA(18:1(11Z)/0:0); NAD; NADH; PA(18:1(11Z)/20:4(5Z,8Z,11Z,14Z)); PG(18:1(11Z)/20:4(5Z,8Z,11Z,14Z)); PGP(18:1(11Z)/20:4(5Z,8Z,11Z,14Z)); Phosphate; Pyrophosphate; Water; cis-Vaccenoyl-CoA

## Summary
Cardiolipin (CL) is an important component of the inner mitochondrial membrane where it constitutes about 20% of the total lipid composition. It is essential for the optimal function of numerous enzymes that are involved in mitochondrial energy metabolism. (Wikipedia) Cardiolipin biosynthesis occurs mainly in the mitochondria, but there also exists an alternative synthesis route for CDP-diacylglycerol that takes place in the endoplasmic reticulum. This second route may supplement this pathway. All membrane-localized enzymes are coloured dark green in the image. First, dihydroxyacetone phosphate (or glycerone phosphate) from glycolysis is used by the cytosolic enzyme glycerol-3-phosphate dehydrogenase [NAD(+)] to synthesize sn-glycerol 3-phosphate. Second, the mitochondrial outer membrane enzyme glycerol-3-phosphate acyltransferase esterifies an acyl-group to the sn-1 position of sn-glycerol 3-phosphate to form 1-acyl-sn-glycerol 3-phosphate (lysophosphatidic acid or LPA). Third, the enzyme 1-acyl-sn-glycerol-3-phosphate acyltransferase converts LPA into phosphatidic acid (PA or 1,2-diacyl-sn-glycerol 3-phosphate) by esterifying an acyl-group to the sn-2 position of the glycerol backbone. PA is then transferred to the inner mitochondrial membrane to continue cardiolipin synthesis. Fourth, magnesium-dependent phosphatidate cytidylyltransferase catalyzes the conversion of PA into CDP-diacylglycerol. Fifth, CDP-diacylglycerol--glycerol-3-phosphate 3-phosphatidyltransferase synthesizes phosphatidylglycerophosphate (PGP). Sixth, phosphatidylglycerophosphatase and protein-tyrosine phosphatase dephosphorylates PGP to form phosphatidylglycerol (PG). Last, cardiolipin synthase catalyzes the synthesis of cardiolipin by transferring a phosphatidyl group from a second CDP-diacylglycerol to PG. It requires a divalent metal cation cofactor.